One subsystem of 460384.0 (lanl/friendlyNets), a genome-scale metabolic model of Enterocloster lavalensis: 10 reactions and 10 genes.
The model file names no subsystems; reactions are grouped by the subsystem or pathway that their identifiers have in BiGG, VMH, KEGG or MetaCyc, so a group may be only a fragment of its pathway.

1. 5-methyltetrahydrofolate:NADP+ oxidoreductase, EC 1.5.1.20
   5-Methyltetrahydrofolate + NADP ⇌ 5-10-Methylenetetrahydrofolate + NADPH + H+  (cytosol)
   Genes: SET64014.1 or SET79082.1

2. 5,10-methylenetetrahydrofolate:NADP+ oxidoreductase, EC 1.5.1.5
   NADP + 5-10-Methylenetetrahydrofolate ⇌ 5-10-Methenyltetrahydrofolate + NADPH  (cytosol)
   Genes: SET95067.1

3. 5,10-Methenyltetrahydrofolate 5-hydrolase(decyclizing), EC 3.5.4.9
   H2O + 5-10-Methenyltetrahydrofolate ⇌ H+ + 10-Formyltetrahydrofolate  (cytosol)
   Genes: SET95067.1

4. 5-Formiminotetrahydrofolate ammonia-lyase (cyclizing), EC 4.3.1.4
   NH3 + 5-10-Methenyltetrahydrofolate → 5-Formiminotetrahydrofolate + 2 H+  (cytosol)
   Genes: SET95056.1

5. rxn03005, EC 2.1.2.2
   N-Formyl-GAR + 2 H+ + Tetrahydrofolate ⇌ GAR + H2O + 5-10-Methenyltetrahydrofolate  (cytosol)
   Genes: SET82872.1

6. S-Aminomethyldihydrolipoylprotein:(6S)-tetrahydrofolate aminomethyltransferase (ammonia-forming), EC 2.1.2.10
   H2O + 5-10-Methenyltetrahydrofolate ⇌ H+ + 5-Formyltetrahydrofolate  (cytosol)
   Genes: SET30355.1

7. 5-Formyltetrahydrofolate cyclo-ligase (ADP-forming), EC 6.3.3.2
   5-Formyltetrahydrofolate + ATP → ADP + Phosphate + 5-10-Methenyltetrahydrofolate  (cytosol)
   Genes: SET12829.1

8. Formate:tetrahydrofolate ligase (ADP-forming), EC 6.3.4.3
   ATP + Formate + Tetrahydrofolate → ADP + Phosphate + 10-Formyltetrahydrofolate  (cytosol)
   Genes: SES96973.1

9. 5,6,7,8-Tetrahydrofolate:NADP+ oxidoreductase, EC 1.5.1.3
   NADP + Tetrahydrofolate ⇌ NADPH + H+ + Dihydrofolate  (cytosol)
   Genes: SET61330.1 or SET42431.1

10. Dihydrofolate:NADP+ oxidoreductase, EC 1.5.1.3
   Dihydrofolate + NADP ⇌ Folate + NADPH + H+  (cytosol)
   Genes: SET61330.1 or SET42431.1

Genes: SET64014.1, SET79082.1, SET95067.1, SET95056.1, SET12829.1, SES96973.1, SET82872.1, SET30355.1, SET61330.1, SET42431.1

Subsystem: One carbon pool by folate